Generic genome-scale metabolic model of Homo sapiens (QuantitativeBiology/ai-hackathon-humangem): Fatty acid desaturation (even-chain)
Organism: Homo sapiens
12 reactions and 5 genes.

- H+ + myristoyl-CoA + NADPH + O2 → (9E)-tetradecenoyl-CoA + 2 H2O + NADP+ in the cytosol. stearoyl-CoA 9-desaturase (myristoyl-CoA) (EC 1.14.19.1), encoded by SCD or SCD5.
- H+ + myristoyl-CoA + NADPH + O2 → (7Z)-tetradecenoyl-CoA + 2 H2O + NADP+ in the cytosol. stearoyl-CoA 9-desaturase (myristoyl-CoA) (EC 1.14.19.1), encoded by SCD or SCD5.
- H+ + myristoyl-CoA + NADPH + O2 → 5-tetradecenoyl-CoA + 2 H2O + NADP+ in the cytosol. stearoyl-CoA 9-desaturase (myristoyl-CoA) (EC 1.14.19.1), encoded by SCD or SCD5.
- H+ + NADPH + O2 + palmitoyl-CoA → 2 H2O + NADP+ + palmitoleoyl-CoA in the cytosol. stearoyl-CoA 9-desaturase (palmitoyl-CoA) (EC 1.14.19.1), encoded by SCD or SCD5.
- H+ + NADPH + O2 + palmitoyl-CoA → 7-hexadecenoyl-CoA + 2 H2O + NADP+ in the cytosol. stearoyl-CoA 9-desaturase (palmitoyl-CoA) (EC 1.14.19.1), encoded by SCD or SCD5.
- H+ + NADPH + O2 + stearoyl-CoA → (13Z)-octadecenoyl-CoA + 2 H2O + NADP+ in the cytosol. stearoyl-CoA 9-desaturase (stearoyl-CoA) (EC 1.14.19.1), encoded by SCD or SCD5.
- H+ + NADPH + O2 + stearoyl-CoA → cis-vaccenoyl-CoA + 2 H2O + NADP+ in the cytosol. stearoyl-CoA 9-desaturase (stearoyl-CoA) (EC 1.14.19.1), encoded by SCD or SCD5.
- H+ + NADPH + O2 + stearoyl-CoA → 2 H2O + NADP+ + oleoyl-CoA in the cytosol. stearoyl-CoA 9-desaturase (stearoyl-CoA) (EC 1.14.19.1), encoded by SCD or SCD5.
- H+ + NADPH + O2 + oleoyl-CoA → (6Z,9Z)-octadecadienoyl-CoA + 2 H2O + NADP+ in the cytosol. fatty acid desaturase (oleoyl-CoA) (EC 1.14.19.-), encoded by FADS2 or FADS1 or FADS3.
- H+ + NADPH + O2 + stearoyl-CoA → (9E)-octadecenoyl-CoA + 2 H2O + NADP+ in the cytosol. stearoyl-CoA 9-desaturase (stearoyl-CoA) (EC 1.14.19.1), encoded by SCD or SCD5.
- H+ + NADPH + O2 + stearoyl-CoA → (7Z)-octadecenoyl-CoA + 2 H2O + NADP+ in the cytosol. stearoyl-CoA 9-desaturase (stearoyl-CoA) (EC 1.14.19.1), encoded by SCD or SCD5.
- (8Z,11Z)-eicosadienoyl-CoA + H+ + NADPH + O2 → (5Z,8Z,11Z)-eicosatrienoyl-CoA + 2 H2O + NADP+ in the cytosol. fatty acid desaturase ((8Z,11Z)-eicosadienoyl-CoA) (EC 1.14.19.-), encoded by FADS2 or FADS1 or FADS3.